Lysine biosynthesis in Saccharopolyspora erythraea (strain NRRL 23338)
Subsystem of Path2Models BMID000000140957, a genome-scale metabolic model of Saccharopolyspora erythraea (strain NRRL 23338). It holds 17 reactions and 46 genes.
The model assigns no subsystems; reactions are grouped by the KEGG pathway of their KEGG reaction, so a group may be only a fragment of its pathway. Arrows are two-way because the pipeline did not curate directions.

reaction | equation | compartment | EC | gene rule | PMID
MNXR861_i: ATP:L-aspartate 4-phosphotransferase | ATP + L-aspartate(1-) <-> 4-phosphonato-L-aspartic acid(2-) + ADP | intracellular | 2.7.2.4 | SACE_RS01380 [SACE_0282] or MetaCyc_GD36_200281_MONOMER | -
MNXR832_i: L-Aspartate-4-semialdehyde:NADP+ oxidoreductase (phosphorylating) | H(+) + 4-phosphonato-L-aspartic acid(2-) + NADPH <-> L-aspartate 4-semialdehyde + NADP(+) + phosphate | intracellular | 1.2.1.11 | SACE_RS01385 [SACE_0283] or MetaCyc_GD36_200282_MONOMER | -
MNXR3044_i: L-Homoserine:NAD+ oxidoreductase | H(+) + NADH(2-) + L-aspartate 4-semialdehyde <-> L-homoserine zwitterion + NAD(+) | intracellular | 1.1.1.3 | SACE_RS10930 [SACE_2236] or SACE_RS30255 [SACE_6298] | -
MNXR3045_i: L-homoserine:NADP+ oxidoreductase | H(+) + L-aspartate 4-semialdehyde + NADPH <-> L-homoserine zwitterion + NADP(+) | intracellular | 1.1.1.3 | SACE_RS10930 [SACE_2236] or SACE_RS30255 [SACE_6298] or MetaCyc_GD36_202222_MONOMER or MetaCyc_GD36_206162_MONOMER | -
MNXR1556_i: 2,3,4,5-Tetrahydrodipicolinate:NADP+ oxidoreductase | H(+) + NADPH + (S)-2,3-dihydrodipicolinate <-> (S)-2,3,4,5-tetrahydrodipicolinate(2-) + NADP(+) | intracellular | 1.3.1.26 | dapB [SACE_5912] or MetaCyc_GD36_205784_MONOMER | -
MNXR15595_i: 2,3,4,5-Tetrahydrodipicolinate:NAD+ oxidoreductase | H(+) + NADH(2-) + (S)-2,3-dihydrodipicolinate <-> (S)-2,3,4,5-tetrahydrodipicolinate(2-) + NAD(+) | intracellular | 1.3.1.26 | dapB [SACE_5912] | -
MNXR4761_i: N6-(L-1,3-Dicarboxypropyl)-L-lysine:NAD+ oxidoreductase (L-lysine-forming) | H2O + L-saccharopine + NAD(+) <-> H(+) + NADH(2-) + 2-oxoglutarate + L-lysinium(1+) | intracellular | 1.5.1.7 | SACE_RS07695 [SACE_1566] or MetaCyc_GD36_201561_MONOMER | -
MNXR32377_i: N-Succinyl-L-2,6-diaminoheptanedioate:2-oxoglutarate amino-transferase | L-2-succinylamino-6-oxoheptanedioate(3-) + L-glutamate <-> N-(3-carboxylatopropionyl)-LL-2,6-diaminopimelate(2-) + 2-oxoglutarate | intracellular | 2.6.1.17 | SACE_RS33725 [SACE_6995] or MetaCyc_GD36_201000_MONOMER or MetaCyc_GD36_206855_MONOMER | -
MNXR30562_i: L-2-aminoadipate:2-oxoglutarate aminotransferase | 2-oxoglutarate + L-2-aminoadipate <-> 2-oxoadipate(2-) + L-glutamate | intracellular | 2.6.1.39 | MetaCyc_GD36_206712_MONOMER | -
MNXR4792_i: N-Succinyl-LL-2,6-diaminoheptanedioate amidohydrolase | succinate(2-) + (2S,6S)-2,6-diaminopimelic acid dizwitterion <-> N-(3-carboxylatopropionyl)-LL-2,6-diaminopimelate(2-) + H2O | intracellular | 3.5.1.18 | dapE [SACE_1018] or MetaCyc_GD36_201007_MONOMER | -
MNXR1430_i: meso-2,6-diaminoheptanedioate carboxy-lyase (L-lysine-forming) | H(+) + meso-2,6-diaminopimelic acid dizwitterion <-> CO(2) + L-lysinium(1+) | intracellular | 4.1.1.20 | SACE_2107 or lysA [SACE_6299] or MetaCyc_GD36_202094_MONOMER or MetaCyc_GD36_206163_MONOMER | -
MNXR5036_i: Succinyl-CoA:2,3,4,5-tetrahydropyridine-2,6-dicarboxylate N-succinyltransferase | H2O + (S)-2,3,4,5-tetrahydrodipicolinate(2-) + succinyl-CoA(5-) <-> CoA + L-2-succinylamino-6-oxoheptanedioate(3-) | intracellular | 2.3.1.117 | dapD [SACE_1013] | -
MNXR61396_i: L-aspartate-4-semialdehyde hydro-lyase [adding pyruvate and cyclizing; (2S,4S)-4-hydroxy-2,3,4,5-tetrahydrodipicolinate-forming] | pyruvate + L-aspartate 4-semialdehyde <-> H(+) + H2O + (4S)-4-hydroxy-2,3,4,5-tetrahydro-(2S)-dipicolinate | intracellular | 4.3.3.-, 4.3.3.7 | SACE_RS06110 [SACE_1253] or SACE_RS08015 [SACE_1629] or SACE_RS12430 [SACE_2548] or SACE_RS15755 [SACE_3251] or SACE_RS22330 [SACE_4604] or SACE_RS24890 [SACE_5158] or dapA [SACE_5899] or MetaCyc_GD36_201962_MONOMER or MetaCyc_GD36_201238_MONOMER or MetaCyc_GD36_201625_MONOMER or MetaCyc_GD36_202521_MONOMER or MetaCyc_GD36_203208_MONOMER or MetaCyc_GD36_204556_MONOMER or MetaCyc_GD36_205086_MONOMER or MetaCyc_GD36_205771_MONOMER | -
MNXR5251_i: UDP-N-acetylmuramoyl-L-alanyl-D-glutamyl-meso-2,6-diaminoheptanedioate:D-alanyl-D-alanine ligase(ADP-forming) | H(+) + UDP-N-acetylmuramoyl-L-alanyl-D-glutamyl-6-carboxy-L-lysyl-D-alanyl-D-alanine + ADP + phosphate <-> UDP-N-acetylmuramoyl-L-alanyl-D-gamma-glutamyl-meso-2,6-diaminoheptanedioate(4-) + ATP + D-alanyl-D-alanine | intracellular | 6.3.2.10, 6.3.2.15 | SACE_RS28060 [SACE_5855] or MetaCyc_GD36_205728_MONOMER | -
MNXR5186_i: UDP-N-acetylmuramoyl-L-alanyl-D-glutamate:(L)-meso-2,6-diaminoheptanedioate gamma-ligase (ADP-forming) | H(+) + UDP-N-acetylmuramoyl-L-alanyl-D-gamma-glutamyl-meso-2,6-diaminoheptanedioate(4-) + ADP + phosphate <-> ATP + meso-2,6-diaminopimelic acid dizwitterion + UDP-N-acetylmuramoyl-L-alanyl-D-glutamate(4-) | intracellular | 6.3.2.13 | SACE_RS28065 [SACE_5856] or MetaCyc_GD36_205729_MONOMER | -
MNXR1432_i: LL-2,6-Diaminoheptanedioate 2-epimerase | (2S,6S)-2,6-diaminopimelic acid dizwitterion <-> meso-2,6-diaminopimelic acid dizwitterion | intracellular | 5.1.1.7 | dapF [SACE_1753] or MetaCyc_GD36_201748_MONOMER | -
MNXR3441_i: 2-Hydroxybutane-1,2,4-tricarboxylate hydro-lyase | H2O + but-1-ene-1,2,4-tricarboxylate <-> (2R)-homocitrate | intracellular | 4.2.1.114, 4.2.1.36, 4.2.1.79 | SACE_RS18190 [SACE_3754] or acnA [SACE_3811] or acnA [SACE_4339] | -